Lactobacillus helveticus strain M92 (Tjmoutinho/Lactobacillus): Transport
Organism: Lactobacillus helveticus
92 reactions and 47 genes.
The model file names no subsystems; reactions are grouped by the subsystem or pathway that their identifiers have in BiGG, VMH, KEGG or MetaCyc, so a group may be only a fragment of its pathway.

1. L-methionine R-oxide transport via ABC system
   H2O [cytosol] + ATP [cytosol] + L-methionine R-oxide [extracellular] → ADP [cytosol] + Phosphate [cytosol] + H+ [cytosol] + L-methionine R-oxide [cytosol]
   Genes: (1587_._159_._peg_._1981 or 1587_._159_._peg_._1982) and 1587_._159_._peg_._1984

2. Lead (Pb+2) ABC transporter
   H2O [cytosol] + ATP [cytosol] + Pb [cytosol] → ADP [cytosol] + Phosphate [cytosol] + H+ [cytosol] + Pb [extracellular]
   Genes: 1587_._159_._peg_._2270 or 1587_._159_._peg_._703

3. glycine transport in/out via proton symport, EC 2.A.3.1.-
   Glycine [extracellular] + H+ [extracellular] ⇌ Glycine [cytosol] + H+ [cytosol]
   Genes: 1587_._159_._peg_._1034 or 1587_._159_._peg_._1826

4. oligopeptide-transporting ATPase, EC 3.6.3.23, 3.A.1.5.-
   H2O [cytosol] + ATP [cytosol] + L-alanylglycine [extracellular] → ADP [cytosol] + Phosphate [cytosol] + H+ [cytosol] + L-alanylglycine [cytosol]
   Genes: 1587_._159_._peg_._2207 or 1587_._159_._peg_._2209 or 1587_._159_._peg_._2206 or (1587_._159_._peg_._1794 or 1587_._159_._peg_._1886 or 1587_._159_._peg_._2210 or 1587_._159_._peg_._2211)

5. Dipeptide transport via ABC system (ala-thr), EC 3.A.1.5.-
   H2O [cytosol] + ATP [cytosol] + ala-L-Thr-L [extracellular] → ADP [cytosol] + Phosphate [cytosol] + H+ [cytosol] + ala-L-Thr-L [cytosol]
   Genes: 1587_._159_._peg_._2207 or 1587_._159_._peg_._2209 or 1587_._159_._peg_._2206 or (1587_._159_._peg_._1794 or 1587_._159_._peg_._1886 or 1587_._159_._peg_._2210 or 1587_._159_._peg_._2211)

6. Dipeptide transport via ABC system (ala-glu), EC 3.A.1.5.-
   H2O [cytosol] + ATP [cytosol] + ala-L-glu-L [extracellular] → ADP [cytosol] + Phosphate [cytosol] + H+ [cytosol] + ala-L-glu-L [cytosol]
   Genes: 1587_._159_._peg_._2207 or 1587_._159_._peg_._2209 or 1587_._159_._peg_._2206 or (1587_._159_._peg_._1794 or 1587_._159_._peg_._1886 or 1587_._159_._peg_._2210 or 1587_._159_._peg_._2211)

7. salicin transport via PEP:Pyr PTS
   Phosphoenolpyruvate [cytosol] + Salicin [extracellular] ⇌ Pyruvate [cytosol] + Salicin-6P [cytosol]
   Genes: 1587_._159_._peg_._688 and 1587_._159_._peg_._9 and 1587_._159_._peg_._9 and 1587_._159_._peg_._9

8. D-glucosamine transport via PEP:Pyr PTS
   Phosphoenolpyruvate [cytosol] + GLUM [extracellular] ⇌ Pyruvate [cytosol] + D-Glucosamine phosphate [cytosol]
   Genes: 1587_._159_._peg_._688

9. D-fructose transport via PEP:Pyr PTS
   Phosphoenolpyruvate [cytosol] + D-Fructose [extracellular] ⇌ Pyruvate [cytosol] + D-fructose-1-phosphate [cytosol]
   Genes: 1587_._159_._peg_._1893 and 1587_._159_._peg_._1893 and 1587_._159_._peg_._1893 and 1587_._159_._peg_._688

10. mannitol transport via PEP:Pyr PTS
   Phosphoenolpyruvate [cytosol] + D-Mannitol [extracellular] ⇌ Pyruvate [cytosol] + D-mannitol-1-phosphate [cytosol]
   Genes: 1587_._159_._peg_._688

11. maltose transport via PEP:Pyr PTS
   Phosphoenolpyruvate [cytosol] + Maltose [extracellular] ⇌ Pyruvate [cytosol] + maltose-6-phosphate [cytosol]
   Genes: 1587_._159_._peg_._688

12. sucrose transport via PEP:Pyr PTS
   Phosphoenolpyruvate [cytosol] + Sucrose [extracellular] ⇌ Pyruvate [cytosol] + 6-Phosphosucrose [cytosol]
   Genes: 1587_._159_._peg_._688 and 1587_._159_._peg_._891 and 1587_._159_._peg_._891

13. Galactitol transport via PEP:Pyr PTS
   Phosphoenolpyruvate [cytosol] + Dulcose [extracellular] ⇌ Pyruvate [cytosol] + Galactitol 1-phosphate [cytosol]
   Genes: 1587_._159_._peg_._688

14. N-Acetyl-D-glucosamine transport via PEP:Pyr PTS
   Phosphoenolpyruvate [cytosol] + N-Acetyl-D-glucosamine [extracellular] ⇌ Pyruvate [cytosol] + N-Acetyl-D-glucosamine 6-phosphate [cytosol]
   Genes: 1587_._159_._peg_._688

15. arbutin transport via PEP:Pyr PTS
   Phosphoenolpyruvate [cytosol] + Ursin [extracellular] ⇌ Pyruvate [cytosol] + Arbutin-6P [cytosol]
   Genes: 1587_._159_._peg_._688 and 1587_._159_._peg_._9 and 1587_._159_._peg_._9 and 1587_._159_._peg_._9

16. D-sorbitol transport via PEP:Pyr PTS
   Phosphoenolpyruvate [cytosol] + Sorbitol [extracellular] ⇌ Pyruvate [cytosol] + Sorbitol 6-phosphate [cytosol]
   Genes: 1587_._159_._peg_._688

17. D-mannose transport via PEP:Pyr PTS
   Phosphoenolpyruvate [cytosol] + D-Mannose [extracellular] ⇌ Pyruvate [cytosol] + D-mannose-6-phosphate [cytosol]
   Genes: 1587_._159_._peg_._2108 or (1587_._159_._peg_._2106 and 1587_._159_._peg_._2106 and 1587_._159_._peg_._2107 and 1587_._159_._peg_._688)

18. D-glucose transport via PEP:Pyr PTS
   D-Glucose [extracellular] + Phosphoenolpyruvate [cytosol] ⇌ Pyruvate [cytosol] + D-glucose-6-phosphate [cytosol]
   Genes: 1587_._159_._peg_._688

19. trehalose transport via PEP:Pyr PTS
   Phosphoenolpyruvate [cytosol] + TRHL [extracellular] ⇌ Pyruvate [cytosol] + Trehalose 6-phosphate [cytosol]
   Genes: 1587_._159_._peg_._688

20. cellobiose transport via PEP:Pyr PTS
   Phosphoenolpyruvate [cytosol] + CELB [extracellular] ⇌ Pyruvate [cytosol] + cellobiose 6-phoshate [cytosol]
   Genes: 1587_._159_._peg_._1963 or 1587_._159_._peg_._72 or 1587_._159_._peg_._885

21. Cadmium-translocating P-type ATPase, EC 3.6.3.3, 3.6.3.46, 3.A.3.-.-
   H2O [cytosol] + ATP [cytosol] + Cd2+ [cytosol] → ADP [cytosol] + Phosphate [cytosol] + H+ [cytosol] + Cd2+ [extracellular]
   Genes: 1587_._159_._peg_._2270 or 1587_._159_._peg_._703

22. ATP phosphohydrolase (glycerol-3-phosphate-importing), EC 3.6.3.20, 7.6.2.j
   H2O [cytosol] + ATP [cytosol] + Glycerol-3-phosphate [extracellular] → ADP [cytosol] + Phosphate [cytosol] + H+ [cytosol] + Glycerol-3-phosphate [cytosol]
   Genes: 1587_._159_._peg_._1720 or 1587_._159_._peg_._1784

23. H2Ot5
   H2O [cytosol] → H2O [extracellular]

24. oligopeptide-transporting ATPase, EC 3.6.3.23, 3.A.1.5.-
   H2O [cytosol] + ATP [cytosol] + Cys-Gly [extracellular] → ADP [cytosol] + Phosphate [cytosol] + H+ [cytosol] + Cys-Gly [cytosol]
   Genes: 1587_._159_._peg_._2207 or 1587_._159_._peg_._2209 or 1587_._159_._peg_._2206 or (1587_._159_._peg_._1794 or 1587_._159_._peg_._1886 or 1587_._159_._peg_._2210 or 1587_._159_._peg_._2211)

25. Ammonia transport via diffusion
   NH3 [extracellular] ⇌ NH3 [cytosol]
   Genes: 1587_._159_._peg_._1181

26. oligopeptide-transporting ATPase, EC 3.6.3.23, 3.A.1.5.-
   H2O [cytosol] + ATP [cytosol] + Gly-Met [extracellular] → ADP [cytosol] + Phosphate [cytosol] + H+ [cytosol] + Gly-Met [cytosol]
   Genes: 1587_._159_._peg_._2207 or 1587_._159_._peg_._2209 or 1587_._159_._peg_._2206 or (1587_._159_._peg_._1794 or 1587_._159_._peg_._1886 or 1587_._159_._peg_._2210 or 1587_._159_._peg_._2211)

27. phosphate-transporting ATPase, EC 3.6.3.27, 3.A.1.7.-, 7.3.2.1
   H2O [cytosol] + ATP [cytosol] + Phosphate [extracellular] ⇌ ADP [cytosol] + 2 Phosphate [cytosol] + H+ [cytosol]
   Genes: (1587_._159_._peg_._1576 or 1587_._159_._peg_._1577) and 1587_._159_._peg_._1578 and 1587_._159_._peg_._1579 and 1587_._159_._peg_._1580

28. nonpolar-amino-acid-transporting ATPase, EC 3.6.3.22
   H2O [cytosol] + ATP [cytosol] + L-Methionine [extracellular] → ADP [cytosol] + Phosphate [cytosol] + L-Methionine [cytosol] + H+ [cytosol]
   Genes: (1587_._159_._peg_._1981 or 1587_._159_._peg_._1982) and 1587_._159_._peg_._1984

29. zinc transport via ABC system, EC 3.A.1.15.-, 7.2.2.s
   H2O [cytosol] + ATP [cytosol] + Zn2+ [extracellular] → ADP [cytosol] + Phosphate [cytosol] + Zn2+ [cytosol] + H+ [cytosol]
   Genes: 1587_._159_._peg_._1896

30. oligopeptide-transporting ATPase, EC 3.6.3.23, 3.A.1.5.-
   H2O [cytosol] + ATP [cytosol] + ala-L-asp-L [extracellular] → ADP [cytosol] + Phosphate [cytosol] + H+ [cytosol] + ala-L-asp-L [cytosol]
   Genes: 1587_._159_._peg_._2207 or 1587_._159_._peg_._2209 or 1587_._159_._peg_._2206 or (1587_._159_._peg_._1794 or 1587_._159_._peg_._1886 or 1587_._159_._peg_._2210 or 1587_._159_._peg_._2211)

31. Gly-Phe ABC transporters, EC 3.A.1.5.-
   H2O [cytosol] + ATP [cytosol] + Gly-Phe [extracellular] → ADP [cytosol] + Phosphate [cytosol] + H+ [cytosol] + Gly-Phe [cytosol]
   Genes: 1587_._159_._peg_._2207 or 1587_._159_._peg_._2209 or 1587_._159_._peg_._2206 or (1587_._159_._peg_._1794 or 1587_._159_._peg_._1886 or 1587_._159_._peg_._2210 or 1587_._159_._peg_._2211)

32. D-serine transport via proton symport, EC 2.A.3.1.-
   H+ [extracellular] + D-Serine [extracellular] ⇌ H+ [cytosol] + D-Serine [cytosol]
   Genes: 1587_._159_._peg_._1034 or 1587_._159_._peg_._1826

33. SERt2, EC 2.A.42.-.-
   L-Serine [extracellular] + H+ [extracellular] ⇌ L-Serine [cytosol] + H+ [cytosol]
   Genes: 1587_._159_._peg_._1034 or 1587_._159_._peg_._1826

34. D-methionine transport via ABC system, EC 7.4.2.j
   H2O [cytosol] + ATP [cytosol] + D-Methionine [extracellular] → ADP [cytosol] + Phosphate [cytosol] + H+ [cytosol] + D-Methionine [cytosol]
   Genes: (1587_._159_._peg_._1981 or 1587_._159_._peg_._1982) and 1587_._159_._peg_._1984

35. Gly-Cys ABC transporters, EC 3.A.1.5.-
   H2O [cytosol] + ATP [cytosol] + Gly-Cys [extracellular] → ADP [cytosol] + Phosphate [cytosol] + H+ [cytosol] + Gly-Cys [cytosol]
   Genes: 1587_._159_._peg_._2207 or 1587_._159_._peg_._2209 or 1587_._159_._peg_._2206 or (1587_._159_._peg_._1794 or 1587_._159_._peg_._1886 or 1587_._159_._peg_._2210 or 1587_._159_._peg_._2211)

36. Xanthine ion-coupled transport, EC 2.A.40.-.-
   H+ [extracellular] + XAN [extracellular] ⇌ H+ [cytosol] + XAN [cytosol]
   Genes: 1587_._159_._peg_._97

37. oligopeptide-transporting ATPase, EC 3.6.3.23, 3.A.1.5.-
   H2O [cytosol] + ATP [cytosol] + Gly-Gln [extracellular] → ADP [cytosol] + Phosphate [cytosol] + H+ [cytosol] + Gly-Gln [cytosol]
   Genes: 1587_._159_._peg_._2207 or 1587_._159_._peg_._2209 or 1587_._159_._peg_._2206 or (1587_._159_._peg_._1794 or 1587_._159_._peg_._1886 or 1587_._159_._peg_._2210 or 1587_._159_._peg_._2211)

38. riboflavin transport in via proton symport
   H+ [extracellular] + Riboflavin [extracellular] ⇌ H+ [cytosol] + Riboflavin [cytosol]
   Genes: 1587_._159_._peg_._1200

39. ATP phosphohydrolase (disaccharide-importing), EC 3.6.3.18
   H2O [cytosol] + ATP [cytosol] + Amylotriose [extracellular] → ADP [cytosol] + Phosphate [cytosol] + H+ [cytosol] + Amylotriose [cytosol]
   Genes: 1587_._159_._peg_._1048

40. D-alanine transport via proton symport, EC 2.A.3.1.-
   H+ [extracellular] + D-Alanine [extracellular] ⇌ H+ [cytosol] + D-Alanine [cytosol]
   Genes: (1587_._159_._peg_._1034 or 1587_._159_._peg_._1826) or (1587_._159_._peg_._1034 or 1587_._159_._peg_._1826)

41. Maltose-ABC transport, EC 3.6.3.18, 3.6.3.19, 3.A.1.1.-
   H2O [cytosol] + ATP [cytosol] + Maltose [extracellular] → ADP [cytosol] + Phosphate [cytosol] + H+ [cytosol] + Maltose [cytosol]
   Genes: 1587_._159_._peg_._1048

42. Gly-Try ABC transporters, EC 3.A.1.5.-
   H2O [cytosol] + ATP [cytosol] + Gly-Tyr [extracellular] → ADP [cytosol] + Phosphate [cytosol] + H+ [cytosol] + Gly-Tyr [cytosol]
   Genes: 1587_._159_._peg_._2207 or 1587_._159_._peg_._2209 or 1587_._159_._peg_._2206 or (1587_._159_._peg_._1794 or 1587_._159_._peg_._1886 or 1587_._159_._peg_._2210 or 1587_._159_._peg_._2211)

43. ATP phosphohydrolase (ferric-ion-transporting), EC 3.6.3.30, 7.2.2.e
   H2O [cytosol] + ATP [cytosol] + fe3 [extracellular] → ADP [cytosol] + Phosphate [cytosol] + H+ [cytosol] + fe3 [cytosol]

44. Proton sodium antiport
   H+ [cytosol] + Na+ [extracellular] ⇌ H+ [extracellular] + Na+ [cytosol]
   Genes: 1587_._159_._peg_._816 or 1587_._159_._peg_._816

45. cobalt transport in/out via permease (no H+)
   Co2+ [cytosol] ⇌ Co2+ [extracellular]
   Genes: 1587_._159_._peg_._1781

46. L-methionine S-oxide transport via ABC system
   H2O [cytosol] + ATP [cytosol] + L-Methionine S-oxide [extracellular] → ADP [cytosol] + Phosphate [cytosol] + H+ [cytosol] + L-Methionine S-oxide [cytosol]
   Genes: (1587_._159_._peg_._1981 or 1587_._159_._peg_._1982) and 1587_._159_._peg_._1984

47. Mercury (Hg+2) ABC transporter
   H2O [cytosol] + ATP [cytosol] + Hg2+ [cytosol] → ADP [cytosol] + Phosphate [cytosol] + H+ [cytosol] + Hg2+ [extracellular]
   Genes: 1587_._159_._peg_._2270 or 1587_._159_._peg_._703

48. oligopeptide-transporting ATPase, EC 3.6.3.23, 3.A.1.5.-
   H2O [cytosol] + ATP [cytosol] + Ala-Leu [extracellular] → ADP [cytosol] + Phosphate [cytosol] + H+ [cytosol] + Ala-Leu [cytosol]
   Genes: 1587_._159_._peg_._2207 or 1587_._159_._peg_._2209 or 1587_._159_._peg_._2206 or (1587_._159_._peg_._1794 or 1587_._159_._peg_._1886 or 1587_._159_._peg_._2210 or 1587_._159_._peg_._2211)

49. oligopeptide-transporting ATPase, EC 3.6.3.23
   H2O [cytosol] + ATP [cytosol] + gly-asp-L [extracellular] → ADP [cytosol] + Phosphate [cytosol] + H+ [cytosol] + gly-asp-L [cytosol]
   Genes: 1587_._159_._peg_._2207 or 1587_._159_._peg_._2209 or 1587_._159_._peg_._2206 or (1587_._159_._peg_._1794 or 1587_._159_._peg_._1886 or 1587_._159_._peg_._2210 or 1587_._159_._peg_._2211)

50. Hypoxanthine ion-coupled transport
   H+ [extracellular] + HYXN [extracellular] ⇌ H+ [cytosol] + HYXN [cytosol]
   Genes: 1587_._159_._peg_._1901 or 1587_._159_._peg_._2057 or 1587_._159_._peg_._698

51. Dipeptide transport via ABC system (gly-pro-L), EC 3.A.1.5.-
   H2O [cytosol] + ATP [cytosol] + gly-pro-L [extracellular] → ADP [cytosol] + Phosphate [cytosol] + H+ [cytosol] + gly-pro-L [cytosol]
   Genes: 1587_._159_._peg_._2207 or 1587_._159_._peg_._2209 or 1587_._159_._peg_._2206 or (1587_._159_._peg_._1794 or 1587_._159_._peg_._1886 or 1587_._159_._peg_._2210 or 1587_._159_._peg_._2211)

52. maltohexaose transport via ABC system
   H2O [cytosol] + ATP [cytosol] + Maltohexaose [extracellular] → ADP [cytosol] + Phosphate [cytosol] + H+ [cytosol] + Maltohexaose [cytosol]
   Genes: 1587_._159_._peg_._1048

53. Gly-Leu ABC transporters, EC 3.A.1.5.-
   H2O [cytosol] + ATP [cytosol] + Gly-Leu [extracellular] → ADP [cytosol] + Phosphate [cytosol] + H+ [cytosol] + Gly-Leu [cytosol]
   Genes: 1587_._159_._peg_._2207 or 1587_._159_._peg_._2209 or 1587_._159_._peg_._2206 or (1587_._159_._peg_._1794 or 1587_._159_._peg_._1886 or 1587_._159_._peg_._2210 or 1587_._159_._peg_._2211)

54. Biotin ABC transporter
   H2O [cytosol] + ATP [cytosol] + BIOT [extracellular] → ADP [cytosol] + Phosphate [cytosol] + H+ [cytosol] + BIOT [cytosol]
   Genes: 1587_._159_._peg_._457

55. O2 transport via diffusion
   O2 [extracellular] ⇌ O2 [cytosol]

56. Dipeptide transport via ABC system (gly-glu)
   H2O [cytosol] + ATP [cytosol] + gly-glu-L [extracellular] → ADP [cytosol] + Phosphate [cytosol] + H+ [cytosol] + gly-glu-L [cytosol]
   Genes: 1587_._159_._peg_._2207 or 1587_._159_._peg_._2209 or 1587_._159_._peg_._2206 or (1587_._159_._peg_._1794 or 1587_._159_._peg_._1886 or 1587_._159_._peg_._2210 or 1587_._159_._peg_._2211)

57. oligopeptide-transporting ATPase, EC 3.6.3.23, 3.A.1.5.-
   H2O [cytosol] + ATP [cytosol] + Ala-Gln [extracellular] → ADP [cytosol] + Phosphate [cytosol] + H+ [cytosol] + Ala-Gln [cytosol]
   Genes: 1587_._159_._peg_._2207 or 1587_._159_._peg_._2209 or 1587_._159_._peg_._2206 or (1587_._159_._peg_._1794 or 1587_._159_._peg_._1886 or 1587_._159_._peg_._2210 or 1587_._159_._peg_._2211)

58. Uracil permease, EC 2.A.40.-.-
   H+ [extracellular] + Uracil [extracellular] ⇌ H+ [cytosol] + Uracil [cytosol]
   Genes: 1587_._159_._peg_._754

59. ATP phosphohydrolase (polar-amino-acid-importing), EC 3.6.3.21, 7.4.2.1
   H2O [cytosol] + ATP [cytosol] + L-Glutamine [extracellular] → ADP [cytosol] + Phosphate [cytosol] + L-Glutamine [cytosol] + H+ [cytosol]
   Genes: 1587_._159_._peg_._1066

60. Dipeptide transport via ABC system (met-ala), EC 3.A.1.5.-
   H2O [cytosol] + ATP [cytosol] + met-L-ala-L [extracellular] → ADP [cytosol] + Phosphate [cytosol] + H+ [cytosol] + met-L-ala-L [cytosol]
   Genes: 1587_._159_._peg_._2207 or 1587_._159_._peg_._2209 or 1587_._159_._peg_._2206 or (1587_._159_._peg_._1794 or 1587_._159_._peg_._1886 or 1587_._159_._peg_._2210 or 1587_._159_._peg_._2211)

61. Dipeptide transport via ABC system (gly-asn), EC 3.A.1.5.-
   H2O [cytosol] + ATP [cytosol] + gly-asn-L [extracellular] → ADP [cytosol] + Phosphate [cytosol] + H+ [cytosol] + gly-asn-L [cytosol]
   Genes: 1587_._159_._peg_._2207 or 1587_._159_._peg_._2209 or 1587_._159_._peg_._2206 or (1587_._159_._peg_._1794 or 1587_._159_._peg_._1886 or 1587_._159_._peg_._2210 or 1587_._159_._peg_._2211)

62. Potassium uptake, EC 1.A.1.-.-
   K+ [extracellular] ⇌ K+ [cytosol]
   Genes: 1587_._159_._peg_._1062

63. oligopeptide-transporting ATPase, EC 3.6.3.23, 3.A.1.5.-
   H2O [cytosol] + ATP [cytosol] + Ala-His [extracellular] → ADP [cytosol] + Phosphate [cytosol] + H+ [cytosol] + Ala-His [cytosol]
   Genes: 1587_._159_._peg_._2207 or 1587_._159_._peg_._2209 or 1587_._159_._peg_._2206 or (1587_._159_._peg_._1794 or 1587_._159_._peg_._1886 or 1587_._159_._peg_._2210 or 1587_._159_._peg_._2211)

64. thiamine transport via ABC system, EC 7.6.2.p
   H2O [cytosol] + ATP [cytosol] + Thiamin [extracellular] → ADP [cytosol] + Phosphate [cytosol] + H+ [cytosol] + Thiamin [cytosol]
   Genes: 1587_._159_._peg_._142 and 1587_._159_._peg_._143

65. CO2 transporter via diffusion
   CO2 [extracellular] ⇌ CO2 [cytosol]

66. Dinucleoside transport (dGTP)
   dGTP [extracellular] → dGTP [cytosol]

67. manganese transport in via proton symport, EC 2.A.55.-.-
   Mn2+ [extracellular] + H+ [extracellular] → Mn2+ [cytosol] + H+ [cytosol]

68. NADP transporter
   NADP [extracellular] → NADP [cytosol]

69. Branched chain amino acid:H+ symporter (Isoleucine)
   H+ [extracellular] + L-Isoleucine [extracellular] → H+ [cytosol] + L-Isoleucine [cytosol]

70. Menaquinone transport
   Menaquinone 7 [extracellular] → Menaquinone 7 [cytosol]

71. sulfate transport in via proton symport, EC 2.A.53.-.-
   Sulfate [extracellular] + H+ [extracellular] → Sulfate [cytosol] + H+ [cytosol]

72. ADNt2r
   H+ [extracellular] + Adenosine [extracellular] → H+ [cytosol] + Adenosine [cytosol]

73. L-tryptophan transport in via proton symport, EC 2.A.3.1.-
   L-Tryptophan [extracellular] + H+ [extracellular] → L-Tryptophan [cytosol] + H+ [cytosol]

74. putrescine transport via ABC system, EC 3.6.3.31
   H2O [cytosol] + ATP [cytosol] + Putrescine [extracellular] → ADP [cytosol] + Phosphate [cytosol] + H+ [cytosol] + Putrescine [cytosol]

75. chlorideion transport out via diffusion
   Cl- [extracellular] → Cl- [cytosol]

76. M-diaminopimelic acid ABC transport, EC 7.4.2.-
   H2O [cytosol] + ATP [cytosol] + meso-2,6-Diaminopimelate [extracellular] → ADP [cytosol] + Phosphate [cytosol] + H+ [cytosol] + meso-2,6-Diaminopimelate [cytosol]

77. Heme transport via ABC system
   H2O [cytosol] + ATP [cytosol] + Heme [extracellular] → ADP [cytosol] + Phosphate [cytosol] + Heme [cytosol] + H+ [cytosol]

78. CoA transporter
   CoA [extracellular] → CoA [cytosol]

79. folate transport via proton simport
   H+ [extracellular] + Folate [extracellular] → H+ [cytosol] + Folate [cytosol]

80. NADH dehydrogenase (demethylmenaquinone-8 & 2.8 protons), EC 1.6.5.3
   NAD [cytosol] + 2.8 H+ [extracellular] + 2-Demethylmenaquinol 8 [cytosol] → NADH [cytosol] + 3.8 H+ [cytosol] + 2-Demethylmenaquinone 8 [cytosol]

81. L-valine transport in via proton symport
   H+ [extracellular] + L-Valine [extracellular] → H+ [cytosol] + L-Valine [cytosol]

82. ARGt2
   L-Arginine [extracellular] + H+ [extracellular] → L-Arginine [cytosol] + H+ [cytosol]

83. spermidine transport via ABC system, EC 3.6.3.31
   H2O [cytosol] + ATP [cytosol] + Spermidine [extracellular] → ADP [cytosol] + Phosphate [cytosol] + H+ [cytosol] + Spermidine [cytosol]

84. L-lysine reversible transport via proton symport
   L-Lysine [extracellular] + H+ [extracellular] → L-Lysine [cytosol] + H+ [cytosol]

85. Nucleoside transport (GTP)
   GTP [extracellular] → GTP [cytosol]

86. Cobinamide transport via ABC system, EC 7.6.2.g
   H2O [cytosol] + ATP [cytosol] + Cobinamide [extracellular] → ADP [cytosol] + Phosphate [cytosol] + H+ [cytosol] + Cobinamide [cytosol]

87. calcium transport in/out via proton antiporter, EC 2.A.19.-.-
   Ca2+ [extracellular] + H+ [cytosol] → Ca2+ [cytosol] + H+ [extracellular]

88. Octadecanoate transport via proton symport
   H+ [extracellular] + ocdca [extracellular] → H+ [cytosol] + ocdca [cytosol]

89. Copper transport via ABC system
   H2O [cytosol] + ATP [cytosol] + Cu2+ [extracellular] → ADP [cytosol] + Phosphate [cytosol] + Cu2+ [cytosol] + H+ [cytosol]
   Genes: 1587_._159_._peg_._2270 or 1587_._159_._peg_._703

90. Copper-transporting ATPase, EC 3.6.3.-, 3.6.3.4, 3.A.3.-.-
   H2O [cytosol] + ATP [cytosol] + Cu2+ [cytosol] → ADP [cytosol] + Phosphate [cytosol] + Cu2+ [extracellular] + H+ [cytosol]
   Genes: 1587_._159_._peg_._2270 or 1587_._159_._peg_._703

91. Mg2+-importing ATPase, EC 3.6.3.2, 7.2.2.m
   H2O [cytosol] + ATP [cytosol] + Mg [extracellular] → ADP [cytosol] + Phosphate [cytosol] + H+ [cytosol] + Mg [cytosol]

92. magnesium transport in/out via permease (no H+), EC 1.A.35.-.-
   Mg [cytosol] ⇌ Mg [extracellular]
   Genes: 1587_._159_._peg_._1781

Genes: 1587_._159_._peg_._1981, 1587_._159_._peg_._1982, 1587_._159_._peg_._1984, 1587_._159_._peg_._2270, 1587_._159_._peg_._703, 1587_._159_._peg_._1034, 1587_._159_._peg_._1826, 1587_._159_._peg_._2207, 1587_._159_._peg_._2209, 1587_._159_._peg_._2206, 1587_._159_._peg_._1794, 1587_._159_._peg_._1886, 1587_._159_._peg_._2210, 1587_._159_._peg_._2211, 1587_._159_._peg_._688, 1587_._159_._peg_._9, 1587_._159_._peg_._1893, 1587_._159_._peg_._1720, 1587_._159_._peg_._1784, 1587_._159_._peg_._1181, 1587_._159_._peg_._1576, 1587_._159_._peg_._1577, 1587_._159_._peg_._1578, 1587_._159_._peg_._1579, 1587_._159_._peg_._1580, 1587_._159_._peg_._1896, 1587_._159_._peg_._891, 1587_._159_._peg_._97, 1587_._159_._peg_._1200, 1587_._159_._peg_._1048, 1587_._159_._peg_._2108, 1587_._159_._peg_._2106, 1587_._159_._peg_._2107, 1587_._159_._peg_._816, 1587_._159_._peg_._1781, 1587_._159_._peg_._1901, 1587_._159_._peg_._2057, 1587_._159_._peg_._698, 1587_._159_._peg_._457, 1587_._159_._peg_._754, 1587_._159_._peg_._1066, 1587_._159_._peg_._1062, 1587_._159_._peg_._142, 1587_._159_._peg_._143, 1587_._159_._peg_._1963, 1587_._159_._peg_._72, 1587_._159_._peg_._885